Serinicoccus-marinus (paromita98/RECONSTRUCTION-OF-GENOME-SCALE-METABOLIC-MODEL): UDP-N-acetyl-alpha-D-mannosaminouronate biosynthesis
Organism: Serinicoccus marinus
3 reactions and 1 gene.

1. UDP-N-acetyl-D-glucosamine 2-epimerase (rxn00292_c0), EC 5.1.3.14
   H2O + UDP-N-acetylglucosamine → UDP + N-Acetyl-D-mannosamine  (cytosol)
   Genes: NZ_CP043808_1_2984690_2983599

2. UDP-N-acetyl-D-glucosamine 2-epimerase (rxn00297_c0), EC 5.1.3.14
   UDP-N-acetylglucosamine ⇌ UDP-N-acetyl-D-mannosamine  (cytosol)
   Genes: NZ_CP043808_1_2984690_2983599

3. N-acetyl-D-mannosamine N-acetylmannosaminohydrolase (rxn01953_c0), EC 5.1.3.14
   H2O + UDP-N-acetyl-D-mannosamine → UDP + N-Acetyl-D-mannosamine  (cytosol)
   Genes: NZ_CP043808_1_2984690_2983599